One subsystem of The Consensus Genome-Scale Metabolic Model of Yeast (hongzhonglu/digital_cell_course), a genome-scale metabolic model of Saccharomyces cerevisiae S288C: 18 reactions and 13 genes.

reaction | equation | compartment | EC | gene rule | PMID
2-deoxy-D-arabino-heptulosonate 7-phosphate synthetase | D-erythrose 4-phosphate + H2O + phosphoenolpyruvate => 7-phospho-2-dehydro-3-deoxy-D-arabino-heptonic acid + phosphate | mitochondrion | 2.5.1.54 | ARO3 [YDR035W] or ARO4 [YBR249C] | -
3-deoxy-D-arabino-heptulosonate 7-phosphate synthetase | D-erythrose 4-phosphate + H2O + phosphoenolpyruvate => 7-phospho-2-dehydro-3-deoxy-D-arabino-heptonic acid + phosphate | cytoplasm | 2.5.1.54 | ARO4 [YBR249C] or ARO3 [YDR035W] | 2880280
3-dehydroquinate synthase | 7-phospho-2-dehydro-3-deoxy-D-arabino-heptonic acid => 3-dehydroquinate + phosphate | cytoplasm | 1.1.1.25, 2.5.1.19, 2.7.1.71, 4.2.1.10, 4.2.3.4 | ARO1 [YDR127W] | 6355828
3-dehydroquinate dehydratase | 3-dehydroquinate => 3-dehydroshikimate + H2O | cytoplasm | 1.1.1.25, 2.5.1.19, 2.7.1.71, 4.2.1.10, 4.2.3.4 | ARO1 [YDR127W] | -
shikimate dehydrogenase | 3-dehydroshikimate + H+ + NADPH => NADP(+) + shikimate | cytoplasm | 1.1.1.25, 2.5.1.19, 2.7.1.71, 4.2.1.10, 4.2.3.4 | ARO1 [YDR127W] | 6355828
prephenate dehydrogenase (NADP) | NADP(+) + prephenate => 3-(4-hydroxyphenyl)pyruvate + CO2 + NADPH | cytoplasm | 1.3.1.13 | TYR1 [YBR166C] | 2697638
shikimate kinase | ATP + shikimate => 3-phosphoshikimic acid + ADP + H+ | cytoplasm | 1.1.1.25, 2.5.1.19, 2.7.1.71, 4.2.1.10, 4.2.3.4 | ARO1 [YDR127W] | 6355828
3-phosphoshikimate 1-carboxyvinyltransferase | 3-phosphoshikimic acid + phosphoenolpyruvate => 5-O-(1-carboxyvinyl)-3-phosphoshikimic acid + phosphate | cytoplasm | 1.1.1.25, 2.5.1.19, 2.7.1.71, 4.2.1.10, 4.2.3.4 | ARO1 [YDR127W] | 6355828
chorismate synthase | 5-O-(1-carboxyvinyl)-3-phosphoshikimic acid => chorismate + phosphate | cytoplasm | 4.2.3.5 | ARO2 [YGL148W] | 8971708
anthranilate synthase | chorismate + L-glutamine => anthranilate + H+ + L-glutamate + pyruvate | cytoplasm | 4.1.3.27 | TRP2 [YER090W] and TRP3 [YKL211C] | 8001582
anthranilate phosphoribosyltransferase | anthranilate + PRPP => diphosphate + N-(5-phospho-beta-D-ribosyl)anthranilate | cytoplasm | 2.4.2.18 | TRP4 [YDR354W] | -
phosphoribosylanthranilate isomerase | N-(5-phospho-beta-D-ribosyl)anthranilate => 1-(2-carboxyphenylamino)-1-deoxy-D-ribulose 5-phosphate | cytoplasm | 5.3.1.24 | TRP1 [YDR007W] | 348687
indole-3-glycerol-phosphate synthase | 1-(2-carboxyphenylamino)-1-deoxy-D-ribulose 5-phosphate + H+ => 1-C-(indol-3-yl)glycerol 3-phosphate + CO2 + H2O | cytoplasm | 4.1.1.48, 4.1.3.27 | TRP3 [YKL211C] | 6323449
tryptophan synthase (indoleglycerol phosphate) | 1-C-(indol-3-yl)glycerol 3-phosphate + L-serine => glyceraldehyde 3-phosphate + H2O + L-tryptophan | cytoplasm | 4.2.1.20 | TRP5 [YGL026C] | 6342605
tryptophan transaminase | 2-oxoglutarate + L-tryptophan => indole-3-pyruvate + L-glutamate | cytoplasm | 2.6.1.39, 2.6.1.57 | ARO8 [YGL202W] | 9491082, 9491083
phenylalanine transaminase | 2-oxoglutarate + L-phenylalanine <=> keto-phenylpyruvate + L-glutamate | cytoplasm | 2.6.1.39, 2.6.1.57 | ARO8 [YGL202W] | 9491082, 9491083
chorismate mutase | chorismate => prephenate | cytoplasm | 5.4.99.5 | ARO7 [YPR060C] | 3027508
prephenate dehydratase | H+ + prephenate => CO2 + H2O + keto-phenylpyruvate | cytoplasm | 4.2.1.51 | PHA2 [YNL316C] | 7502583

Genes: ARO3, ARO4, ARO1, TRP4, TRP2, TRP3, ARO7, ARO2, ARO8, TRP1, PHA2, TYR1, TRP5

Subsystem: Phenylalanine, tyrosine and tryptophan biosynthesis